Pyruvate metabolism in Rickettsia prowazekii str. Madrid E
Subsystem of Rickettsia_prowazekii_str._Madrid_E_SEED_model (dengxiao01/model_contorl), a genome-scale metabolic model of Rickettsia prowazekii str. Madrid E. It holds 5 reactions and 4 genes.
The model file names no subsystems; reactions are grouped by the subsystem or pathway that their identifiers have in BiGG, VMH, KEGG or MetaCyc, so a group may be only a fragment of its pathway.

1. mnxr100066c3, EC 1.6.2.6, 1.8.1.4
   (R)-lipoamide + NADH + H(+) <=> (R)-dihydrolipoamide + NAD(+)  (cytoplasm)
   Genes: peg.444 or peg.759
   Rhea 33059, 33060; KEGG R01698; MetaNetX MNXR100066

2. mnxr190509c3, EC 1.2.1.10, 1.2.1.57
   NADH + acetyl-CoA + H(+) <=> CoA + acetaldehyde + NAD(+)  (cytoplasm)
   Rhea 23288, 23289; KEGG R00228; MetaNetX MNXR190509

3. mnxr188637c3, EC 2.3.1.54
   acetyl-CoA + formate <=> pyruvate + CoA  (cytoplasm)
   Rhea 11844, 11845; KEGG R00212; MetaNetX MNXR188637

4. mnxr188714c3, EC 2.3.1.19, 2.3.1.8
   acetyl-CoA + phosphate <=> acetyl phosphate + CoA  (cytoplasm)
   Genes: peg.105
   Rhea 19521, 19522; KEGG R00230; MetaNetX MNXR188714

5. mnxr95269c3, EC 2.7.2.1, 2.7.2.15, 2.7.2.2
   acetate + ATP <=> acetyl phosphate + ADP  (cytoplasm)
   Genes: peg.106
   Rhea 11352, 11353; KEGG R00315; MetaNetX MNXR95269

Genes: peg.444, peg.759, peg.105, peg.106